Pathway: Metabolic pathways - Escherichia coli ATCC 8739 (part 6 of 10)
KEGG pathway ecl01100
Organism: Escherichia coli ATCC 8739 (Prokaryotes > Bacteria > Enterobacteria > Escherichia)
Projected from a reference pathway through KEGG orthologs, so not all of it need apply to this organism.

[Reductive pentose phosphate cycle (Calvin cycle) (module M00165, partly present)]
Step 7: D-Fructose 6-phosphate + D-Glyceraldehyde 3-phosphate <=> D-Erythrose 4-phosphate + D-Xylulose 5-phosphate. Reaction R01067 (EcolC_0776, EcolC_1212), as in step 8 of module M00004.
Step 8: D-Erythrose 4-phosphate + Glycerone phosphate <=> Sedoheptulose 1,7-bisphosphate. Sedoheptulose 1,7-bisphosphate <=> Glycerone phosphate + D-Erythrose 4-phosphate (R01829, EC 4.1.2.13). Catalysed by fructose-bisphosphate aldolase, class II: EcolC_0785; fructose-bisphosphate aldolase, class I: EcolC_1550.
Step 9: From the product of step 7: D-Erythrose 4-phosphate + D-Fructose 6-phosphate <=> Sedoheptulose 7-phosphate + D-Glyceraldehyde 3-phosphate. Reaction R08575 (EcolC_1213, EcolC_3647), as in step 7 of module M00004.
Step 10: From the product of step 8: Sedoheptulose 1,7-bisphosphate <=> Sedoheptulose 7-phosphate. Reaction R01845. No gene is listed for this step.
Step 11: Sedoheptulose 7-phosphate + D-Glyceraldehyde 3-phosphate <=> D-Ribose 5-phosphate + D-Xylulose 5-phosphate. Reaction R01641 (EcolC_0776, EcolC_1212), as in step 6 of module M00004.
Step 12: D-Ribose 5-phosphate <=> D-Ribulose 5-phosphate. Reaction R01056 (EcolC_0796, EcolC_1643, EcolC_3936), as in step 5 of module M00004.
Step 13: From the product of step 11: D-Xylulose 5-phosphate <=> D-Ribulose 5-phosphate. Reaction R01529 (EcolC_0327, EcolC_1648), as in step 4 of module M00004.
Step 14: D-Ribulose 5-phosphate <=> D-Ribulose 1,5-bisphosphate. ATP + D-Ribulose 5-phosphate <=> ADP + D-Ribulose 1,5-bisphosphate (R01523, EC 2.7.1.19). Catalysed by phosphoribulokinase: EcolC_0357.

[Reductive citrate cycle (Arnon-Buchanan cycle) (module M00173, partly present)]
Step 1: Acetyl-CoA <=> Pyruvate. Reaction R01196 (EcolC_2278), as in the alternative to steps 1-3 of module M00307. Alternatively: Reaction R10866 (EcolC_2278), as in the alternative to steps 1-3 of module M00307.
Step 2: Pyruvate <=> Phosphoenolpyruvate. ATP + Pyruvate + H2O <=> AMP + Phosphoenolpyruvate + Orthophosphate (R00199, EC 2.7.9.2). Catalysed by pyruvate, water dikinase: EcolC_1929.
Step 3: Phosphoenolpyruvate <=> Oxaloacetate. Orthophosphate + Oxaloacetate <=> H2O + Phosphoenolpyruvate + CO2 (R00345, EC 4.1.1.31). Catalysed by phosphoenolpyruvate carboxylase: EcolC_4060.
Step 4: Oxaloacetate <=> (S)-Malate. Reaction R00342 (EcolC_0470), as in step 10 of module M00009.
Step 5: (S)-Malate <=> Fumarate. Reaction R01082 (EcolC_1956, EcolC_2018, EcolC_3905, EcolC_2019, EcolC_0781), as in step 9 of module M00009.
Step 6: Fumarate <=> Succinate. Reaction R02164 (EcolC_2932, EcolC_2931, EcolC_2934, EcolC_2933, EcolC_3856, EcolC_3857, EcolC_3858, EcolC_3859), as in step 8 of module M00009.
Step 7: Succinate <=> Succinyl-CoA. Reaction R00405 (EcolC_2927, EcolC_2928), as in step 7 of module M00009.
Step 8: Succinyl-CoA <=> 2-Oxoglutarate. Reaction R01197. No gene is listed for this step.
Step 9: 2-Oxoglutarate <=> Isocitrate. Reaction R00267 (EcolC_2467), as in step 3 of module M00009.
Step 10: Isocitrate <=> cis-Aconitate. Reaction R01900 (EcolC_3541, EcolC_2350), as in step 2 of module M00009.
Step 11: cis-Aconitate <=> Citrate. Reaction R01325 (EcolC_3541, EcolC_2350), as in step 2 of module M00009.
Step 12: Citrate <=> (3S)-Citryl-CoA. Reaction R01322. No gene is listed for this step.
Step 13: (3S)-Citryl-CoA <=> Oxaloacetate + Acetyl-CoA. Reaction R00354. No gene is listed for this step.

[Cobalamin biosynthesis, cobyrinate a,c-diamide => cobalamin (module M00122, partly present)]
Step 1: Cob(II)yrinate a,c diamide <=> Adenosyl cobyrinate a,c diamide. 2 ATP + 2 Cob(II)yrinate a,c diamide + [Reduced NADPH---hemoprotein reductase] <=> 2 Triphosphate + 2 Adenosyl cobyrinate a,c diamide + [Oxidized NADPH---hemoprotein reductase] (R12184, EC 2.5.1.17). Catalysed by cob(I)alamin adenosyltransferase: EcolC_2358.
Step 2: Adenosyl cobyrinate a,c diamide <=> Adenosyl cobyrinate hexaamide. Reaction R05225. No gene is listed for this step.
Step 3: Adenosyl cobyrinate hexaamide <=> Adenosyl cobinamide. Reaction R07302. No gene is listed for this step.
Step 4: Adenosyl cobinamide <=> Adenosyl cobinamide phosphate. Adenosyl cobinamide + ATP <=> Adenosyl cobinamide phosphate + ADP (R05221, EC 2.7.1.156). Catalysed by adenosylcobinamide kinase / adenosylcobinamide-phosphate guanylyltransferase: EcolC_1635. Alternatively: Adenosyl cobinamide + GTP <=> Adenosyl cobinamide phosphate + GDP (R06558, EC 2.7.1.156). Catalysed by adenosylcobinamide kinase / adenosylcobinamide-phosphate guanylyltransferase: EcolC_1635.
Step 5: Adenosyl cobinamide phosphate <=> Adenosine-GDP-cobinamide. Adenosyl cobinamide phosphate + GTP <=> Adenosine-GDP-cobinamide + Diphosphate (R05222, EC 2.7.7.62). Catalysed by adenosylcobinamide kinase / adenosylcobinamide-phosphate guanylyltransferase: EcolC_1635.
Step 6: New starting compound: Dimethylbenzimidazole <=> N1-(5-Phospho-alpha-D-ribosyl)-5,6-dimethylbenzimidazole. Nicotinate D-ribonucleotide + Dimethylbenzimidazole <=> Nicotinate + N1-(5-Phospho-alpha-D-ribosyl)-5,6-dimethylbenzimidazole + H+ (R04148, EC 2.4.2.21). Catalysed by nicotinate-nucleotide--dimethylbenzimidazole phosphoribosyltransferase: EcolC_1637.
Step 7: N1-(5-Phospho-alpha-D-ribosyl)-5,6-dimethylbenzimidazole <=> alpha-Ribazole. N1-(5-Phospho-alpha-D-ribosyl)-5,6-dimethylbenzimidazole + H2O <=> alpha-Ribazole + Orthophosphate (R04594, EC 3.1.3.73). Catalysed by alpha-ribazole phosphatase: EcolC_3007.
Step 8: Adenosine-GDP-cobinamide + alpha-Ribazole <=> Cobamide coenzyme. Cobamide coenzyme + GMP <=> Adenosine-GDP-cobinamide + alpha-Ribazole (R05223, EC 2.7.8.26). Catalysed by adenosylcobinamide-GDP ribazoletransferase: EcolC_1636.

[Pyrimidine degradation, uracil => beta-alanine, thymine => 3-aminoisobutanoate (module M00046, partly present)]
Step 1: Uracil <=> 5,6-Dihydrouracil. 5,6-Dihydrouracil + NAD+ <=> Uracil + NADH + H+ (R00977, EC 1.3.1.1). Catalysed by dihydropyrimidine dehydrogenase (NAD+) subunit PreT: EcolC_1502; dihydropyrimidine dehydrogenase (NAD+) subunit PreA: EcolC_1501.
Step 2: 5,6-Dihydrouracil <=> 3-Ureidopropionate. 5,6-Dihydrouracil + H2O <=> 3-Ureidopropionate (R02269, EC 3.5.2.2). Catalysed by dihydropyrimidinase: EcolC_0835.
Step 3: 3-Ureidopropionate <=> beta-Alanine. Reaction R00905. No gene is listed for this step.
Step 4: New starting compound: Thymine <=> (R)-5,6-Dihydrothymine. (R)-5,6-Dihydrothymine + NAD+ <=> Thymine + NADH + H+ (R11026, EC 1.3.1.1). Catalysed by dihydropyrimidine dehydrogenase (NAD+) subunit PreT: EcolC_1502; dihydropyrimidine dehydrogenase (NAD+) subunit PreA: EcolC_1501.
Step 5: (R)-5,6-Dihydrothymine <=> (R)-3-Ureidoisobutyrate. (R)-5,6-Dihydrothymine + H2O <=> (R)-3-Ureidoisobutyrate (R03055, EC 3.5.2.2). Catalysed by dihydropyrimidinase: EcolC_0835.
Step 6: (R)-3-Ureidoisobutyrate <=> (R)-3-Amino-2-methylpropanoate. Reaction R04666. No gene is listed for this step.

[C1-unit interconversion, prokaryotes (module M00140, partly present)]
Step 1: Tetrahydrofolate <=> 5,10-Methylenetetrahydrofolate. 5,10-Methylenetetrahydrofolate + Glycine + H2O <=> Tetrahydrofolate + L-Serine (R00945, EC 2.1.2.1). Catalysed by glycine hydroxymethyltransferase: EcolC_1126.
Step 2: 5,10-Methylenetetrahydrofolate <=> 5,10-Methenyltetrahydrofolate. 5,10-Methylenetetrahydrofolate + NADP+ <=> 5,10-Methenyltetrahydrofolate + NADPH (R01220, EC 1.5.1.5). Catalysed by methylenetetrahydrofolate dehydrogenase (NADP+) / methenyltetrahydrofolate cyclohydrolase: EcolC_3093.
Step 3: 5,10-Methenyltetrahydrofolate <=> 10-Formyltetrahydrofolate. 5,10-Methenyltetrahydrofolate + H2O <=> 10-Formyltetrahydrofolate + H+ (R01655, EC 3.5.4.9). Catalysed by methylenetetrahydrofolate dehydrogenase (NADP+) / methenyltetrahydrofolate cyclohydrolase: EcolC_3093.
Step 4: 10-Formyltetrahydrofolate <=> Tetrahydrofolate. Reaction R00943. No gene is listed for this step.

[Isoleucine biosynthesis, pyruvate => 2-oxobutanoate (module M00535, partly present)]
Step 1: Pyruvate <=> (R)-2-Methylmalate. Reaction R07399. No gene is listed for this step.
Step 2: (R)-2-Methylmalate <=> 2-Methylmaleate. (R)-2-Methylmalate <=> 2-Methylmaleate + H2O (R03896, EC 4.2.1.35). Catalysed by 3-isopropylmalate/(R)-2-methylmalate dehydratase large subunit: EcolC_3585; 3-isopropylmalate/(R)-2-methylmalate dehydratase small subunit: EcolC_3586.
Step 3: 2-Methylmaleate <=> D-erythro-3-Methylmalate. 2-Methylmaleate + H2O <=> D-erythro-3-Methylmalate (R03898, EC 4.2.1.35). Catalysed by 3-isopropylmalate/(R)-2-methylmalate dehydratase large subunit: EcolC_3585; 3-isopropylmalate/(R)-2-methylmalate dehydratase small subunit: EcolC_3586.
Step 4: D-erythro-3-Methylmalate <=> 2-Oxobutanoate. 2-Oxobutanoate + CO2 + NADH + H+ <=> D-erythro-3-Methylmalate + NAD+ (R00994, EC 1.1.1.85). Catalysed by 3-isopropylmalate dehydrogenase: EcolC_3584.

[Cysteine biosynthesis, methionine => cysteine (module M00609, partly present)]
Step 1: L-Methionine <=> S-Adenosyl-L-methionine. Orthophosphate + Diphosphate + S-Adenosyl-L-methionine <=> ATP + L-Methionine + H2O (R00177, EC 2.5.1.6). Catalysed by S-adenosylmethionine synthetase: EcolC_0772.
Step 2: S-Adenosyl-L-methionine <=> S-Adenosyl-L-homocysteine. Reaction R10404. No gene is listed for this step.
Step 3: S-Adenosyl-L-homocysteine <=> S-Ribosyl-L-homocysteine. S-Adenosyl-L-homocysteine + H2O <=> S-Ribosyl-L-homocysteine + Adenine (R00194, EC 3.2.2.9). Catalysed by adenosylhomocysteine nucleosidase: EcolC_3500.
Step 4: S-Ribosyl-L-homocysteine <=> L-Homocysteine. S-Ribosyl-L-homocysteine <=> (S)-4,5-Dihydroxypentane-2,3-dione + L-Homocysteine (R01291, EC 4.4.1.21). Catalysed by S-ribosylhomocysteine lyase: EcolC_1020.
Step 5: L-Homocysteine <=> L-Cystathionine. Reaction R10305. No gene is listed for this step.
Step 6: L-Cystathionine <=> L-Cysteine. Reaction R01001. No gene is listed for this step.

[Sulfoquinovose degradation, sulfoglycolytic Embden-Meyerhof pathway, beta-sulfoquinovose => (S)-DHPS (module M01049, partly present)]
Step 1: 6-Sulfo-beta-D-quinovose <=> 6-Deoxy-6-sulfo-D-fructose. Reaction R10765. No gene is listed for this step.
Step 2: 6-Deoxy-6-sulfo-D-fructose <=> 6-Deoxy-6-sulfo-D-fructose 1-phosphate. ATP + 6-Deoxy-6-sulfo-D-fructose <=> ADP + 6-Deoxy-6-sulfo-D-fructose 1-phosphate (R10970, EC 2.7.1.184). Catalysed by sulfofructose kinase: EcolC_4140.
Step 3: 6-Deoxy-6-sulfo-D-fructose 1-phosphate <=> (2S)-3-Sulfolactaldehyde. 6-Deoxy-6-sulfo-D-fructose 1-phosphate <=> Glycerone phosphate + (2S)-3-Sulfolactaldehyde (R10760, EC 4.1.2.57). Catalysed by sulfofructosephosphate aldolase: EcolC_4138.
Step 4: (2S)-3-Sulfolactaldehyde <=> (2S)-2,3-Dihydroxypropane-1-sulfonate. (2S)-2,3-Dihydroxypropane-1-sulfonate + NAD+ <=> (2S)-3-Sulfolactaldehyde + NADH + H+ (R10719, EC 1.1.1.373). Catalysed by 4-hydroxybutyrate dehydrogenase / sulfolactaldehyde 3-reductase: EcolC_4139.

[GDP-DDmanHep biosynthesis, sedoheptulose-7P => GDP-DDmanHep (module M01028, partly present)]
Step 1: Sedoheptulose 7-phosphate <=> D-glycero-alpha-D-manno-Heptose 7-phosphate (R09769, EC 5.3.1.28). Catalysed by D-sedoheptulose 7-phosphate isomerase: EcolC_3398.
Step 2: D-glycero-alpha-D-manno-Heptose 7-phosphate <=> D-glycero-alpha-D-manno-Heptose 1,7-bisphosphate. Reaction R09770. No gene is listed for this step.
Step 3: D-glycero-alpha-D-manno-Heptose 1,7-bisphosphate <=> D-glycero-alpha-D-manno-Heptose 1-phosphate. D-glycero-alpha-D-manno-Heptose 1,7-bisphosphate + H2O <=> D-glycero-alpha-D-manno-Heptose 1-phosphate + Orthophosphate (R09771, EC 3.1.3.83). Catalysed by D-glycero-D-manno-heptose 1,7-bisphosphate phosphatase: EcolC_3459.
Step 4: D-glycero-alpha-D-manno-Heptose 1-phosphate <=> GDP-D-glycero-alpha-D-manno-heptose. Reaction R09772. No gene is listed for this step.

[Further reactions]
  3-Hydroxypropionyl-CoA <=> Propenoyl-CoA. 3-Hydroxypropionyl-CoA <=> Propenoyl-CoA + H2O (R03045, EC 4.2.1.17). Catalysed by enoyl-CoA hydratase: EcolC_2262; 3-hydroxyacyl-CoA dehydrogenase / enoyl-CoA hydratase / 3-hydroxybutyryl-CoA epimerase: EcolC_1312; 3-hydroxyacyl-CoA dehydrogenase / enoyl-CoA hydratase / 3-hydroxybutyryl-CoA epimerase / enoyl-CoA isomerase: EcolC_4164.
  Propenoyl-CoA <=> Propanoyl-CoA. Propanoyl-CoA + NADP+ <=> Propenoyl-CoA + NADPH + H+ (R00919, EC 1.3.1.-). Catalysed by acrylyl-CoA reductase (NADPH): EcolC_0454.
  (R)-Methylmalonyl-CoA <=> Succinyl-CoA (R00833, EC 5.4.99.2). Catalysed by methylmalonyl-CoA mutase: EcolC_0793.
  2-Hydroxymuconate <=> gamma-Oxalocrotonate (R03966, EC 5.3.2.6). Catalysed by 4-oxalocrotonate tautomerase: EcolC_2195.
  2-Hydroxy-5-methyl-cis,cis-muconate <=> 2-Oxo-5-methyl-cis-muconate (R05389, EC 5.3.2.6). Catalysed by 4-oxalocrotonate tautomerase: EcolC_2195.
  3-Oxo-OPC8-CoA <=> OPC6-CoA. OPC6-CoA + Acetyl-CoA <=> CoA + 3-Oxo-OPC8-CoA (R07891, EC 2.3.1.16). Catalysed by acetyl-CoA acyltransferase: EcolC_1311, EcolC_4165.
  3-Oxo-OPC6-CoA <=> OPC4-CoA. OPC4-CoA + Acetyl-CoA <=> CoA + 3-Oxo-OPC6-CoA (R07895, EC 2.3.1.16). Catalysed by acetyl-CoA acyltransferase: EcolC_1311, EcolC_4165.
  3-Oxo-OPC4-CoA <=> (+)-7-Isojasmonic acid CoA. (+)-7-Isojasmonic acid CoA + Acetyl-CoA <=> CoA + 3-Oxo-OPC4-CoA (R07899, EC 2.3.1.16). Catalysed by acetyl-CoA acyltransferase: EcolC_1311, EcolC_4165.
  2-Oxoglutarate <=> L-Glutamate. L-Glutamate + NADP+ + H2O <=> 2-Oxoglutarate + Ammonia + NADPH + H+ (R00248, EC 1.4.1.13, 1.4.1.4). Catalysed by glutamate dehydrogenase (NADP+): EcolC_1871; glutamate synthase (NADPH) large chain: EcolC_0488; glutamate synthase (NADPH) small chain: EcolC_0487.
  5'-Methylthioadenosine <=> 5-Methylthio-D-ribose. 5'-Methylthioadenosine + H2O <=> Adenine + 5-Methylthio-D-ribose (R01401, EC 3.2.2.9). Catalysed by adenosylhomocysteine nucleosidase: EcolC_3500.
  5'-Methylthioadenosine <=> S-Methyl-5-thio-D-ribose 1-phosphate. 5'-Methylthioadenosine + Orthophosphate <=> Adenine + S-Methyl-5-thio-D-ribose 1-phosphate (R01402, EC 2.4.2.28). Catalysed by purine-nucleoside/S-methyl-5'-thioadenosine phosphorylase / adenosine deaminase: EcolC_1088.
  4-Methylthio-2-oxobutanoic acid <=> L-Methionine. 4-Methylthio-2-oxobutanoic acid + L-Glutamate <=> L-Methionine + 2-Oxoglutarate (R07396, EC 2.6.1.57). Catalysed by aromatic-amino-acid transaminase: EcolC_3974.
  trans-Anhydromevalonate 5-phosphate <=> Isopentenyl phosphate. trans-Anhydromevalonate 5-phosphate <=> Isopentenyl phosphate + CO2 (R12895, EC 4.1.1.126). Catalysed by flavin prenyltransferase: EcolC_1341.
  L-Lysine <=> D-Lysine (R00460, EC 5.1.1.10). Catalysed by amino-acid racemase: EcolC_0875.
  2-Oxoadipate <=> (R)-2-Hydroxyglutarate. 2-Oxoadipate + Oxygen <=> (R)-2-Hydroxyglutarate + CO2 (R13011, EC 1.13.11.93). Catalysed by 2-oxoadipate dioxygenase/decarboxylase: EcolC_2236.
  (R)-2-Hydroxyglutarate <=> 2-Oxoglutarate (R13036, EC 1.1.-.-). Catalysed by (R)-2-hydroxyglutarate dehydrogenase: EcolC_1944.
  Hydroxypyruvate <=> D-Glycerate. D-Glycerate + NAD+ <=> Hydroxypyruvate + NADH + H+ (R01388, EC 1.1.1.81). Catalysed by glyoxylate/hydroxypyruvate/2-ketogluconate reductase: EcolC_0163; glyoxylate/hydroxypyruvate reductase: EcolC_2566.
  D-Glycerate <=> 2-Phospho-D-glycerate. D-Glycerate + ATP <=> 2-Phospho-D-glycerate + ADP (R08572, EC 2.7.1.165). Catalysed by glycerate 2-kinase: EcolC_0576, EcolC_3109.
  2-Phosphoglycolate <=> Glycolate. 2-Phosphoglycolate + H2O <=> Glycolate + Orthophosphate (R01334, EC 3.1.3.18). Catalysed by phosphoglycolate phosphatase: EcolC_0328.
  Glycolate + Oxygen <=> Glyoxylate + Hydrogen peroxide (R00475, EC 1.1.3.15). Catalysed by glycolate dehydrogenase FAD-linked subunit: EcolC_0721; glycolate dehydrogenase FAD-binding subunit: EcolC_0722; glycolate dehydrogenase iron-sulfur subunit: EcolC_0723.
  Hydroxypyruvate <=> D-Glycerate. D-Glycerate + NADP+ <=> Hydroxypyruvate + NADPH + H+ (R01392, EC 1.1.1.79, 1.1.1.81). Catalysed by glyoxylate/hydroxypyruvate/2-ketogluconate reductase: EcolC_0163; glyoxylate/hydroxypyruvate reductase: EcolC_2566.
  Uridine <=> alpha-D-Ribose 1-phosphate. Uridine + Orthophosphate <=> Uracil + alpha-D-Ribose 1-phosphate (R01876, EC 2.4.2.2, 2.4.2.3). Catalysed by uridine phosphorylase: EcolC_4177; purine/pyrimidine-nucleoside phosphorylase: EcolC_3241.
  D-Ribulose 1-phosphate <=> Glycerone phosphate. D-Ribulose 1-phosphate <=> Glycerone phosphate + Glycolaldehyde (R12696, EC 4.1.2.17). Catalysed by L-fuculose-phosphate aldolase: EcolC_0912.
  beta-D-Glucuronoside <=> D-Glucuronate. H2O + beta-D-Glucuronoside <=> D-Glucuronate + Alcohol (R01478, EC 3.2.1.31). Catalysed by beta-glucuronidase: EcolC_2013.
  Xylitol <=> D-Xylulose. Xylitol + NAD+ <=> D-Xylulose + NADH + H+ (R01896, EC 1.1.1.14). Catalysed by L-iditol 2-dehydrogenase: EcolC_1858.
  D-Xylulose <=> D-Xylulose 5-phosphate. ATP + D-Xylulose <=> ADP + D-Xylulose 5-phosphate (R01639, EC 2.7.1.17). Catalysed by xylulokinase: EcolC_0150.
  (GlcA)2 (GlcNAc)1 (S)1 <=> (GlcA)1 (GlcNAc)1 (S)1. G13040 + H2O <=> G09660 + D-Glucuronate (R07818, EC 3.2.1.31). Catalysed by beta-glucuronidase: EcolC_2013.
  Coproporphyrin III <=> Fe-coproporphyrin III. Fe-coproporphyrin III + 2 H+ <=> Coproporphyrin III + Fe2+ (R11329, EC 4.99.1.9). Catalysed by protoporphyrin/coproporphyrin ferrochelatase: EcolC_3141.
  L-Leucine <=> 4-Methyl-2-oxopentanoate. L-Leucine + 2-Oxoglutarate <=> 4-Methyl-2-oxopentanoate + L-Glutamate (R01090, EC 2.6.1.42). Catalysed by branched-chain amino acid aminotransferase: EcolC_4232.
  Oxaloacetate <=> L-Aspartate. L-Aspartate + 2-Oxoglutarate <=> Oxaloacetate + L-Glutamate (R00355, EC 2.6.1.1). Catalysed by aspartate aminotransferase: EcolC_2668.
  Pyruvate <=> L-Alanine. L-Alanine + 2-Oxoglutarate <=> Pyruvate + L-Glutamate (R00258, EC 2.6.1.2). Catalysed by alanine-synthesizing transaminase: EcolC_1362.
  N-Acetyl-L-citrulline <=> L-Citrulline. N-Acetyl-L-citrulline + H2O <=> Acetate + L-Citrulline (R09107, EC 3.5.1.16). Catalysed by acetylornithine deacetylase: EcolC_4059.
  Anthraniloyl-CoA <=> 2-Methylquinolin-4-ol. Anthraniloyl-CoA + 2 Malonyl-CoA <=> 2-Methylquinolin-4-ol + 3 CO2 + 3 CoA (R12049, EC 2.3.1.-). Catalysed by acyl carrier protein: EcolC_0716, EcolC_2507.
  Indoleglycerol phosphate <=> Indole. Indoleglycerol phosphate <=> Indole + D-Glyceraldehyde 3-phosphate (R02340, EC 4.2.1.20). Catalysed by tryptophan synthase alpha chain: EcolC_2367; tryptophan synthase beta chain: EcolC_2366.
  Acetate <=> Acetyl-CoA. ATP + Acetate + CoA <=> AMP + Diphosphate + Acetyl-CoA (R00235, EC 6.2.1.1). Catalysed by acetyl-CoA synthetase: EcolC_3958.
  CO2 <=> Formate. CO2 + Hydrogen <=> Formate (R12754, EC 1.17.98.5). Catalysed by formate dehydrogenase (hydrogenase) / hydrogen-dependent carbon dioxide reductase: EcolC_3948.
  5,10-Methylenetetrahydrofolate <=> 5-Methyltetrahydrofolate. 5-Methyltetrahydrofolate + NAD+ <=> 5,10-Methylenetetrahydrofolate + NADH + H+ (R07168, EC 1.5.1.54). Catalysed by methylenetetrahydrofolate reductase (NADH): EcolC_4074.
  Thiamin monophosphate <=> Thiamine. Thiamin monophosphate + H2O <=> Thiamine + Orthophosphate (R02135, EC 3.1.3.1, 3.1.3.100). Catalysed by alkaline phosphatase: EcolC_3249; ribosome biogenesis GTPase / thiamine phosphate phosphatase: EcolC_3849.
  5-Hydroxyisourate <=> 5-Hydroxy-2-oxo-4-ureido-2,5-dihydro-1H-imidazole-5-carboxylate. 5-Hydroxyisourate + H2O <=> 5-Hydroxy-2-oxo-4-ureido-2,5-dihydro-1H-imidazole-5-carboxylate (R06601, EC 3.5.2.17). Catalysed by 5-hydroxyisourate hydrolase: EcolC_1675.
  (S)-Allantoin <=> Allantoate. (S)-Allantoin + H2O <=> Allantoate (R02425, EC 3.5.2.5). Catalysed by allantoinase: EcolC_3111.
  L-Threonine <=> 2-Oxobutanoate. L-Threonine <=> 2-Oxobutanoate + Ammonia (R00996, EC 4.3.1.19). Catalysed by threonine dehydratase: EcolC_0581, EcolC_4230.
  7,8-Dihydroneopterin 3'-triphosphate <=> 6-Pyruvoyltetrahydropterin. 7,8-Dihydroneopterin 3'-triphosphate <=> 6-Pyruvoyltetrahydropterin + Triphosphate (R04286, EC 4.2.3.12). Catalysed by 6-pyruvoyltetrahydropterin/6-carboxytetrahydropterin synthase: EcolC_0947.
  N-Acetyl-D-mannosamine <=> N-Acetyl-D-mannosamine 6-phosphate. ATP + N-Acetyl-D-mannosamine <=> ADP + N-Acetyl-D-mannosamine 6-phosphate (R02705, EC 2.7.1.60). Catalysed by N-acylmannosamine kinase: EcolC_0484.
  Ammonia <=> L-Glutamine. ATP + L-Glutamate + Ammonia <=> ADP + Orthophosphate + L-Glutamine (R00253, EC 6.3.1.2). Catalysed by glutamine synthetase: EcolC_4146.
  (2R)-3-Sulfolactate <=> 3-Sulfopyruvate. (2R)-3-Sulfolactate + NAD+ <=> 3-Sulfopyruvate + NADH + H+ (R07136, EC 1.1.1.37). Catalysed by malate dehydrogenase: EcolC_0470.
  O-Phospho-L-homoserine <=> L-Threonine. O-Phospho-L-homoserine + H2O <=> L-Threonine + Orthophosphate (R01466, EC 4.2.3.1). Catalysed by threonine synthase: EcolC_3651.
  Palmitoyl-CoA <=> 3-Dehydrosphinganine. Palmitoyl-CoA + L-Serine <=> 3-Dehydrosphinganine + CoA + CO2 (R01281, EC 2.3.1.50). Catalysed by serine palmitoyltransferase: EcolC_0715.
  Reduced FMN <=> FMN. Reduced FMN + NAD+ <=> FMN + NADH + H+ (R05705, EC 1.5.1.36, 1.5.1.41). Catalysed by flavin reductase (NADH): EcolC_3711; NAD(P)H-flavin reductase: EcolC_4166.
  1-Dephospho-KDO2-lipid A <=> 1-PEtN-KDO2-lipid A. Phosphatidylethanolamine + 1-Dephospho-KDO2-lipid A <=> Diacylglycerol + 1-PEtN-KDO2-lipid A (R12202, EC 2.7.8.43). Catalysed by lipid A ethanolaminephosphotransferase: EcolC_3913.
  L-Serine <=> Pyruvate. L-Serine <=> Pyruvate + Ammonia (R00220, EC 4.3.1.17, 4.3.1.19). Catalysed by L-serine dehydratase: EcolC_0586, EcolC_0915, EcolC_1819; threonine dehydratase: EcolC_0581, EcolC_4230.
  8-Amino-7-(carboxyamino)nonanoate <=> Dethiobiotin. 8-Amino-7-(carboxyamino)nonanoate + ATP <=> Dethiobiotin + ADP + Orthophosphate (R12934, EC 6.3.3.3). Catalysed by dethiobiotin synthetase: EcolC_2037, EcolC_2865.
  Decaprenol phosphate + UDP-N-acetyl-D-glucosamine <=> GlcNAc-pyrophosphoryldecaprenol. UDP-N-acetyl-D-glucosamine + Decaprenol phosphate <=> UMP + GlcNAc-pyrophosphoryldecaprenol (R12075, EC 2.7.8.35). Catalysed by UDP-GlcNAc:undecaprenyl-phosphate/decaprenyl-phosphate GlcNAc-1-phosphate transferase: EcolC_4219.
  S-Adenosyl-L-methionine <=> S-Adenosyl-L-homocysteine. S-Adenosyl-L-methionine + DNA cytosine <=> S-Adenosyl-L-homocysteine + 5-Methylcytosine in DNA (R04858, EC 2.1.1.37). Catalysed by DNA (cytosine-5)-methyltransferase 1: EcolC_1682.
  1D-myo-Inositol 3-phosphate <=> myo-Inositol. 1D-myo-Inositol 3-phosphate + H2O <=> myo-Inositol + Orthophosphate (R01187, EC 3.1.3.25). Catalysed by myo-inositol-1(or 4)-monophosphatase: EcolC_1144.
  D-arabino-Hex-3-ulose 6-phosphate <=> D-Fructose 6-phosphate (R05339, EC 5.3.1.27). Catalysed by 6-phospho-3-hexuloisomerase: EcolC_1650.
  6-Phospho-D-gluconate <=> 2-Dehydro-3-deoxy-6-phospho-D-gluconate. 6-Phospho-D-gluconate <=> 2-Dehydro-3-deoxy-6-phospho-D-gluconate + H2O (R02036, EC 4.2.1.12). Catalysed by phosphogluconate dehydratase: EcolC_1781.
  (S)-Malate <=> Pyruvate + CO2. (S)-Malate + NADP+ <=> Pyruvate + CO2 + NADPH + H+ (R00216, EC 1.1.1.40). Catalysed by malate dehydrogenase (oxaloacetate-decarboxylating)(NADP+): EcolC_1214.
  sn-Glycerol 3-phosphate <=> 1-Acyl-sn-glycerol 3-phosphate. sn-Glycerol 3-phosphate + Acyl-CoA <=> 1-Acyl-sn-glycerol 3-phosphate + CoA (R00851, EC 2.3.1.15). Catalysed by glycerol-3-phosphate O-acyltransferase: EcolC_3987.
  1-Acyl-sn-glycerol 3-phosphate <=> Phosphatidate. Phosphatidate + CoA <=> 1-Acyl-sn-glycerol 3-phosphate + Acyl-CoA (R02241, EC 2.3.1.51). Catalysed by 1-acyl-sn-glycerol-3-phosphate acyltransferase: EcolC_0679.
  (S)-1-Pyrroline-5-carboxylate <=> L-Proline. L-Proline + NAD+ <=> (S)-1-Pyrroline-5-carboxylate + NADH + H+ (R01248, EC 1.5.1.2). Catalysed by pyrroline-5-carboxylate reductase: EcolC_3246.
  1,6-Anhydro-N-acetyl-beta-muramate <=> N-Acetylmuramic acid 6-phosphate. ATP + 1,6-Anhydro-N-acetyl-beta-muramate + H2O <=> ADP + N-Acetylmuramic acid 6-phosphate (R12755, EC 2.7.1.170). Catalysed by anhydro-N-acetylmuramic acid kinase: EcolC_1989.
  Prephenate <=> L-Arogenate. Oxaloacetate + L-Arogenate <=> L-Aspartate + Prephenate (R01731, EC 2.6.1.57). Catalysed by aromatic-amino-acid transaminase: EcolC_3974.
  alpha-D-Glucose 6-phosphate <=> D-Glucose 1-phosphate. D-Glucose 1-phosphate <=> alpha-D-Glucose 6-phosphate (R00959, EC 5.4.2.2). Catalysed by phosphoglucomutase: EcolC_2968.
  Pectin <=> Pectate. Pectin + n H2O <=> n Methanol + Pectate (R02362, EC 3.1.1.11). Catalysed by pectinesterase: EcolC_2890.
  Choline phosphate <=> CDP-choline. CTP + Choline phosphate <=> Diphosphate + CDP-choline (R01890, EC 2.7.7.15). Catalysed by choline-phosphate cytidylyltransferase: EcolC_3377.
  L-Ornithine <=> D-Ornithine (R00672, EC 5.1.1.10). Catalysed by amino-acid racemase: EcolC_0875.
  L-Arogenate <=> L-Phenylalanine. L-Arogenate <=> L-Phenylalanine + H2O + CO2 (R00691, EC 4.2.1.51). Catalysed by chorismate mutase / prephenate dehydratase: EcolC_1084.
  N-Acetyl-D-glucosamine <=> N-Acetyl-D-glucosamine 6-phosphate. ATP + N-Acetyl-D-glucosamine <=> ADP + N-Acetyl-D-glucosamine 6-phosphate (R01201, EC 2.7.1.59). Catalysed by N-acetylglucosamine kinase: EcolC_2482.
  L-Ornithine <=> Putrescine. L-Ornithine <=> Putrescine + CO2 (R00670, EC 4.1.1.17). Catalysed by ornithine decarboxylase: EcolC_0749, EcolC_2963.
  Hexadecanoic acid <=> Palmitoyl-CoA. ATP + Hexadecanoic acid + CoA <=> AMP + Palmitoyl-CoA + Diphosphate (R01280, EC 6.2.1.3). Catalysed by long-chain-fatty-acid---CoA ligase: EcolC_1828.
  Ubiquinone + NADH + H+ => Ubiquinol + NAD+. Ubiquinone + NADH + H+ + 4 H+ <=> Ubiquinol + NAD+ + 4 H+ (R11945, EC 7.1.1.2). Catalysed by NADH-quinone oxidoreductase subunit A: EcolC_1364; NADH-quinone oxidoreductase subunit B: EcolC_1365; NADH-quinone oxidoreductase subunit E: EcolC_1367; NADH-quinone oxidoreductase subunit F: EcolC_1368; NADH-quinone oxidoreductase subunit G: EcolC_1369; NADH-quinone oxidoreductase subunit H: EcolC_1370; NADH-quinone oxidoreductase subunit I: EcolC_1371; NADH-quinone oxidoreductase subunit J: EcolC_1372; NADH-quinone oxidoreductase subunit K: EcolC_1373; NADH-quinone oxidoreductase subunit L: EcolC_1374; NADH-quinone oxidoreductase subunit M: EcolC_1375; NADH-quinone oxidoreductase subunit N: EcolC_1376; NADH-quinone oxidoreductase subunit C/D: EcolC_1366.
  D-Ribose 5-phosphate <=> 5-Phospho-alpha-D-ribose 1-diphosphate. ATP + D-Ribose 5-phosphate <=> AMP + 5-Phospho-alpha-D-ribose 1-diphosphate (R01049, EC 2.7.6.1). Catalysed by ribose-phosphate pyrophosphokinase: EcolC_2419.
  2-Oxoadipate <=> Glutaryl-CoA. 2-Oxoadipate + CoA + NAD+ <=> Glutaryl-CoA + CO2 + NADH + H+ (R01933, EC 1.2.1.-). Catalysed by dihydrolipoyl dehydrogenase: EcolC_3543; 2-oxoglutarate dehydrogenase E2 component (dihydrolipoamide succinyltransferase): EcolC_2929.
  Malonyl-[acyl-carrier protein] + Hexadecanoyl-[acp] <=> 3-Oxostearoyl-[acp]. Hexadecanoyl-[acp] + Malonyl-[acyl-carrier protein] <=> 3-Oxostearoyl-[acp] + Acyl-carrier protein + CO2 (R07762, EC 2.3.1.179, 2.3.1.41). Catalysed by 3-oxoacyl-[acyl-carrier-protein] synthase I: EcolC_1329; 3-oxoacyl-[acyl-carrier-protein] synthase II: EcolC_2506.
  3-Oxostearoyl-[acp] <=> (3R)-3-Hydroxyoctadecanoyl-[acyl-carrier protein]. 3-Oxostearoyl-[acp] + NADPH + H+ <=> (3R)-3-Hydroxyoctadecanoyl-[acyl-carrier protein] + NADP+ (R07763, EC 1.1.1.100). Catalysed by 3-oxoacyl-[acyl-carrier protein] reductase: EcolC_2508, EcolC_3802.
  (3R)-3-Hydroxyoctadecanoyl-[acyl-carrier protein] <=> (2E)-Octadecenoyl-[acp]. (3R)-3-Hydroxyoctadecanoyl-[acyl-carrier protein] <=> (2E)-Octadecenoyl-[acp] + H2O (R07764, EC 2.3.1.-, 4.2.1.-). Catalysed by 3-hydroxyacyl-[acyl-carrier-protein] dehydratase: EcolC_3480.
  (2E)-Octadecenoyl-[acp] <=> Octadecanoyl-[acyl-carrier protein]. (2E)-Octadecenoyl-[acp] + NADH + H+ <=> Octadecanoyl-[acyl-carrier protein] + NAD+ (R07765, EC 1.3.1.9). Catalysed by enoyl-[acyl-carrier protein] reductase I: EcolC_2337.
  Octanoic acid <=> [Lipoyl-carrier protein E2]-N6-octanoyl-L-lysine. ATP + Octanoic acid + Lipoyl-carrier protein E2 <=> [Lipoyl-carrier protein E2]-N6-octanoyl-L-lysine + AMP + Diphosphate (R12429, EC 6.3.1.20). Catalysed by lipoate---protein ligase: EcolC_3670.
  Retinol <=> Retinal. Retinol + NAD+ <=> Retinal + NADH + H+ (R02124, EC 1.1.1.1). Catalysed by S-(hydroxymethyl)glutathione dehydrogenase / alcohol dehydrogenase: EcolC_3269; alcohol dehydrogenase, propanol-preferring: EcolC_2179.
  CoA <=> Acyl-carrier protein. CoA + Apo-[acyl-carrier protein] <=> Adenosine 3',5'-bisphosphate + Acyl-carrier protein (R01625, EC 2.7.8.7, 2.7.8.-). Catalysed by holo-[acyl-carrier protein] synthase: EcolC_1114; enterobactin synthetase component D / holo-[acyl-carrier protein] synthase: EcolC_3062; 4'-phosphopantetheinyl transferase: EcolC_0241.
  Acyl-carrier protein <=> Pantetheine 4'-phosphate. Acyl-carrier protein + H2O <=> Pantetheine 4'-phosphate + Apo-[acyl-carrier protein] (R01623, EC 3.1.4.14). Catalysed by acyl carrier protein phosphodiesterase: EcolC_3229.
